Peptidoglycan biosynthesis in an organism or community that the file does not name
Subsystem of AAA028E20_SEED_model (joshamilton/Hamilton_acI_2017), a genome-scale metabolic model of an organism or community that the file does not name. It holds 4 reactions and 2 genes.
The model file names no subsystems; reactions are grouped by the subsystem or pathway that their identifiers have in BiGG, VMH, KEGG or MetaCyc, so a group may be only a fragment of its pathway.

- UDP-N-acetylmuramoyl-L-alanyl-D-glutamyl-6-carboxy-L-lysyl-D-alanyl- D-alanine + Undecaprenylphosphate ⇌ Undecaprenyl-diphospho-N-acetylmuramoyl-L-alanyl-D-glutamyl-meso-2-6-diaminopimeloyl-D-alanyl-D-alanine + UMP in the cytosol_0. UDPMurAc(oyl-L-Ala-D-gamma-Glu-L-Lys-D-Ala-D-Ala):undecaprenyl- (EC 2.7.8.13), encoded by AAA028E20_CDS_1147.
- UDPMurAc(oyl-L-Ala-D-gamma-Glu-L-Lys-D-Ala-D-Ala) + Undecaprenylphosphate ⇌ UMP + MurAc(oyl-L-Ala-D-gamma-Glu-L-Lys-D-Ala-D-Ala)-diphospho- undecaprenol in the cytosol_0. UDPMurAc(oyl-L-Ala-D-gamma-Glu-L-Lys-D-Ala-D-Ala):undecaprenyl- (EC 2.7.8.13), encoded by AAA028E20_CDS_1147.
- MurAc(oyl-L-Ala-D-gamma-Glu-L-Lys-D-Ala-D-Ala)-diphospho- undecaprenol + UDP-N-acetylglucosamine ⇌ UDP + Undecaprenyl-diphospho-N-acetylmuramoyl-(N-acetylglucosamine)-L-alanyl-gamma-D-glutamyl-L-lysyl-D-alanyl-D-alanine in the cytosol_0. UDP-N-acetylglucosamine-N-acetylmuramyl-(pentapeptide)pyrophosphoryl-undecaprenol N-acetylglucosamine transferase (EC 2.4.1.227), encoded by AAA028E20_CDS_1150.
- Undecaprenyl-diphospho-N-acetylmuramoyl-L-alanyl-D-glutamyl-meso-2-6-diaminopimeloyl-D-alanyl-D-alanine + UDP-N-acetylglucosamine ⇌ UDP + Undecaprenyl-diphospho-N-acetylmuramoyl--N-acetylglucosamine-L-ala-D-glu-meso-2-6-diaminopimeloyl-D-ala-D-ala in the cytosol_0. UDP-N-acetylglucosamine-N-acetylmuramyl-(pentapeptide)pyrophosphoryl-undecaprenol N-acetylglucosamine transferase (EC 2.4.1.227), encoded by AAA028E20_CDS_1150.

Genes: AAA028E20_CDS_1150, AAA028E20_CDS_1147